Arginine and proline metabolism in Escherichia coli str. K-12 substr. MG1655
Subsystem of iJR904 (opencobra/m_model_collection), a genome-scale metabolic model of Escherichia coli str. K-12 substr. MG1655. It holds 44 reactions and 37 genes.
The model file names no subsystems; reactions are grouped by the subsystem or pathway that their identifiers have in BiGG, VMH, KEGG or MetaCyc, so a group may be only a fragment of its pathway.

1. acetylornithine deacetylase (ACODA), EC 3.5.1.14, 3.5.1.16
   N2-Acetyl-L-ornithine + H2O -> Acetate + Ornithine  (cytosol)
   Genes: argE [b3957]

2. ornithine carbamoyltransferase (OCBT), EC 2.1.3.3
   Carbamoyl phosphate + Ornithine <-> L-Citrulline + H+ + Phosphate  (cytosol)
   Genes: argI [b4254] or argF [b0273]

3. argininosuccinate synthase (ARGSS), EC 6.3.4.5
   L-Citrulline + ATP + L-Aspartate -> Diphosphate + N(omega)-(L-Arginino)succinate + H+ + AMP  (cytosol)
   Genes: argG [b3172]

4. argininosuccinate lyase (ARGSL), EC 4.3.2.1
   N(omega)-(L-Arginino)succinate <-> Fumarate + L-Arginine  (cytosol)
   Genes: argH [b3960]

5. arginine decarboxylase (ARGDC), EC 4.1.1.19
   L-Arginine + H+ -> Agmatine + CO2  (cytosol)
   Genes: speA [b2938] or adiA [b4117]

6. agmatinase (AGMT), EC 3.5.3.11
   H2O + Agmatine -> Urea + Putrescine  (cytosol)
   Genes: speB [b2937]

7. Putrescine Transaminase (PTRCTA), EC 2.6.1.29, 2.6.1.82
   2-Oxoglutarate + Putrescine -> L-Glutamate + 4-Aminobutanal  (cytosol)

8. Aminobutyraldehyde dehydrogenase (ABUTD), EC 1.2.1.-, 1.2.1.19, 1.2.1.3
   H2O + Nicotinamide adenine dinucleotide + 4-Aminobutanal -> 4-Aminobutanoate + 2 H+ + Nicotinamide adenine dinucleotide - reduced  (cytosol)

9. 4-aminobutyrate transaminase (ABTA), EC 2.6.1.19
   4-Aminobutanoate + 2-Oxoglutarate -> L-Glutamate + Succinic semialdehyde  (cytosol)
   Genes: gabT [b2662] or puuE [b1302]

10. N-acetylglutamate synthase (ACGS), EC 2.3.1.1
   Acetyl-CoA + L-Glutamate -> H+ + N-Acetyl-L-glutamate + Coenzyme A  (cytosol)
   Genes: argA [b2818]

11. acetylglutamate kinase (ACGK), EC 2.7.2.8
   ATP + N-Acetyl-L-glutamate -> ADP + N-Acetyl-L-glutamyl 5-phosphate  (cytosol)
   Genes: argB [b3959]

12. N-acetyl-g-glutamyl-phosphate reductase (AGPR), EC 1.2.1.38
   Phosphate + N-Acetyl-L-glutamate 5-semialdehyde + Nicotinamide adenine dinucleotide phosphate <-> Nicotinamide adenine dinucleotide phosphate - reduced + H+ + N-Acetyl-L-glutamyl 5-phosphate  (cytosol)
   Genes: argC [b3958]

13. acetylornithine transaminase (ACOTA), EC 2.6.1.11
   N2-Acetyl-L-ornithine + 2-Oxoglutarate <-> L-Glutamate + N-Acetyl-L-glutamate 5-semialdehyde  (cytosol)
   Genes: argD [b3359]

14. N-acetylornithine deacetylase (NACODA)
   H2O + N-Acetyl-L-glutamate 5-semialdehyde -> Acetate + L-Glutamate 5-semialdehyde  (cytosol)
   Genes: argE [b3957]

15. L-glutamate 5-semialdehyde dehydratase (spontaneous) (G5SADs)
   L-Glutamate 5-semialdehyde -> H2O + 1-Pyrroline-5-carboxylate + H+  (cytosol)

16. 1-pyrroline-5-carboxylate dehydrogenase (P5CD), EC 1.2.1.88, 1.5.1.12
   2 H2O + 1-Pyrroline-5-carboxylate + Nicotinamide adenine dinucleotide -> L-Glutamate + H+ + Nicotinamide adenine dinucleotide - reduced  (cytosol)
   Genes: putA [b1014]

17. glutamate 5-kinase (GLU5K), EC 2.7.2.11
   L-Glutamate + ATP -> L-Glutamate 5-phosphate + ADP  (cytosol)
   Genes: proB [b0242]

18. glutamate-5-semialdehyde dehydrogenase (G5SD), EC 1.2.1.41
   Nicotinamide adenine dinucleotide phosphate - reduced + H+ + L-Glutamate 5-phosphate -> Phosphate + L-Glutamate 5-semialdehyde + Nicotinamide adenine dinucleotide phosphate  (cytosol)
   Genes: proA [b0243]

19. 2-keto-4-methylthiobutyrate transamination (UNK3), EC 2.6.1.5, 2.6.1.57
   L-Glutamate + 2-keto-4-methylthiobutyrate -> 2-Oxoglutarate + L-Methionine  (cytosol)

20. ornithine transaminase (ORNTA), EC 2.6.1.13
   2-Oxoglutarate + Ornithine -> L-Glutamate + L-Glutamate 5-semialdehyde  (cytosol)
   Genes: patA [b3073]

21. Succinylornithine transaminase (SOTA), EC 2.6.1.81
   N2-Succinyl-L-ornithine + 2-Oxoglutarate -> L-Glutamate + N2-Succinyl-L-glutamate 5-semialdehyde  (cytosol)
   Genes: astB [b1745]

22. Succinylglutamic semialdehyde dehydrogenase (SGSAD), EC 1.2.1.71
   H2O + Nicotinamide adenine dinucleotide + N2-Succinyl-L-glutamate 5-semialdehyde -> 2 H+ + N2-Succinyl-L-glutamate + Nicotinamide adenine dinucleotide - reduced  (cytosol)
   Genes: astD [b1746]

23. Succinylglutamate desuccinylase (SGDS), EC 3.5.1.96
   H2O + N2-Succinyl-L-glutamate -> L-Glutamate + Succinate  (cytosol)
   Genes: astE [b1744]

24. pyrroline-5-carboxylate reductase (P5CR), EC 1.5.1.2
   Nicotinamide adenine dinucleotide phosphate - reduced + 2 H+ + 1-Pyrroline-5-carboxylate -> L-Proline + Nicotinamide adenine dinucleotide phosphate  (cytosol)
   Genes: proC [b0386]

25. Proline dehydrogenase (PROD2), EC 1.5.-.-, 1.5.99.8
   L-Proline + Flavin adenine dinucleotide oxidized -> 1-Pyrroline-5-carboxylate + H+ + Flavin adenine dinucleotide reduced  (cytosol)
   Genes: putA [b1014]

26. succinate-semialdehyde dehydrogenase (NAD) (SSALx), EC 1.2.1.16, 1.2.1.24
   H2O + Succinic semialdehyde + Nicotinamide adenine dinucleotide -> 2 H+ + Succinate + Nicotinamide adenine dinucleotide - reduced  (cytosol)

27. succinate-semialdehyde dehydrogenase (NADP) (SSALy), EC 1.2.1.16, 1.2.1.79
   H2O + Succinic semialdehyde + Nicotinamide adenine dinucleotide phosphate -> Nicotinamide adenine dinucleotide phosphate - reduced + 2 H+ + Succinate  (cytosol)
   Genes: gabD [b2661]

28. spermidine synthase (SPMS), EC 2.5.1.16
   S-Adenosylmethioninamine + Putrescine -> H+ + Spermidine + 5-Methylthioadenosine  (cytosol)
   Genes: speE [b0121]

29. methylthioadenosine nucleosidase (MTAN), EC 3.2.2.16, 3.2.2.9
   H2O + 5-Methylthioadenosine -> Adenine + 5-Methylthio-D-ribose  (cytosol)
   Genes: mtn [b0159]

30. 5-methylthioribose kinase (MTRK), EC 2.7.1.100
   5-Methylthio-D-ribose + ATP -> H+ + ADP + 5-Methylthio-5-deoxy-D-ribose 1-phosphate  (cytosol)

31. 5-methylthioribose-1-phosphate isomerase (MTRI), EC 5.3.1.23
   5-Methylthio-5-deoxy-D-ribose 1-phosphate <-> 5-Methylthio-5-deoxy-D-ribulose 1-phosphate  (cytosol)

32. 5-Methylthio-5-deoxy-D-ribulose 1-phosphate dehydratase (MDRPD), EC 4.2.1.109
   5-Methylthio-5-deoxy-D-ribulose 1-phosphate -> H2O + 2,3-diketo-5-methylthio-1-phosphopentane  (cytosol)

33. 2,3-diketo-5-methylthio-1-phosphopentane degradation reaction (DKMPPD)
   H2O + O2 + 2,3-diketo-5-methylthio-1-phosphopentane -> Phosphate + 2-keto-4-methylthiobutyrate + 2 H+ + Formate  (cytosol)

34. 2,3-diketo-5-methylthio-1-phosphopentane degradation reaction (DKMPPD2)
   3 H2O + 2,3-diketo-5-methylthio-1-phosphopentane -> Phosphate + 2-keto-4-methylthiobutyrate + 6 H+ + Formate  (cytosol)

35. Glutathionylspermidine synthetase (GSPMDS), EC 6.3.1.8, 6.3.1.9
   Spermidine + Reduced glutathione + ATP -> Glutathionylspermidine + Phosphate + H+ + ADP  (cytosol)
   Genes: gss [b2988]

36. Glutathionylspermidine amidase (GSPMDA), EC 3.5.1.-, 3.5.1.78
   H2O + Glutathionylspermidine -> Reduced glutathione + Spermidine  (cytosol)
   Genes: gss [b2988]

37. Spermidine acetyltransferase (SPMDAT1), EC 2.3.1.57
   Acetyl-CoA + Spermidine -> H+ + Coenzyme A + N1-Acetylspermidine  (cytosol)
   Genes: speG [b1584]

38. Spermidine acetyltransferase (N8) (SPMDAT2), EC 2.3.1.57, 2.6.1.29
   Acetyl-CoA + Spermidine -> N8-Acetylspermidine + H+ + Coenzyme A  (cytosol)
   Genes: speG [b1584]

39. Arginine succinyltransferase (AST), EC 2.3.1.109
   L-Arginine + Succinyl-CoA -> N2-Succinyl-L-arginine + H+ + Coenzyme A  (cytosol)
   Genes: astA [b1747]

40. Succinylarginine dihydrolase (SADH), EC 3.5.3.23
   2 H2O + N2-Succinyl-L-arginine + 2 H+ -> CO2 + N2-Succinyl-L-ornithine + 2 Ammonium  (cytosol)
   Genes: astC [b1748]

41. Ornithine Decarboxylase (ORNDC), EC 4.1.1.17
   H+ + Ornithine -> CO2 + Putrescine  (cytosol)
   Genes: speC [b2965] or speF [b0693]

42. Adenosylmethionine decarboxylase (ADMDCr)
   H+ + S-Adenosyl-L-methionine <-> CO2 + S-Adenosylmethioninamine  (cytosol)
   Genes: speD [b0120]

43. Carbamate kinase (CBMK)
   CO2 + ATP + Ammonium -> Carbamoyl phosphate + 2 H+ + ADP  (cytosol)
   Genes: ybcF [b0521] or yahI [b0323] or yqeA [b2874]

44. carbamoyl-phosphate synthase (glutamine-hydrolysing) (CBPS), EC 6.3.5.5
   H2O + 2 ATP + L-Glutamine + Bicarbonate -> L-Glutamate + Phosphate + 2 H+ + 2 ADP + Carbamoyl phosphate  (cytosol)
   Genes: carA [b0032] and carB [b0033]

Genes: gabT, puuE, argB, argA, argE, argD, speD, speB, argC, speA, adiA, argH, argG, astA, ybcF, yahI, yqeA, carA, carB, proA, proB, gss, mtn, argI, argF, speC, speF, patA, putA, proC, astC, astE, astD, astB, speG, speE, gabD